One subsystem of Lactobacillus satsumensis DSM 16230 = JCM 12392 (Tjmoutinho/Lactobacillus), a genome-scale metabolic model of Liquorilactobacillus satsumensis DSM 16230 = JCM 12392: 49 reactions and 63 genes.
The model file names no subsystems; reactions are grouped by the subsystem or pathway that their identifiers have in BiGG, VMH, KEGG or MetaCyc, so a group may be only a fragment of its pathway.

1. ATP phosphohydrolase (protein-secreting), EC 3.6.1.15, 3.6.1.3, 3.6.1.5
   H2O + ATP -> ADP + Phosphate + H+  (cytosol)
   Genes: 1423801_._3_._peg_._154 or 1423801_._3_._peg_._155 or 1423801_._3_._peg_._2995 or 1423801_._3_._peg_._2996

2. guanosine-3',5'-bis(diphosphate) 3'-diphosphohydrolase, EC 3.1.7.2
   H2O + Guanosine 3',5'-bis(diphosphate) -> PPi + GDP  (cytosol)
   Genes: 1423801_._3_._peg_._901 or 1423801_._3_._peg_._902

3. ATP:AMP phosphotransferase, EC 2.7.4.3
   ATP + AMP + H+ <-> 2 ADP  (cytosol)
   Genes: 1423801_._3_._peg_._1058

4. 2'-Deoxyguanosine 5'-triphosphate:oxydized-thioredoxin 2'-oxidoreductase, EC 1.17.4.2
   GTP + trdrd -> H2O + dGTP + trdox  (cytosol)
   Genes: 1423801_._3_._peg_._1261 or 1423801_._3_._peg_._1262 or 1423801_._3_._peg_._1263 or 1423801_._3_._peg_._1566 or 1423801_._3_._peg_._1567

5. ATP:dGDP phosphotransferase, EC 2.7.4.6
   ATP + dGDP <-> ADP + dGTP  (cytosol)
   Genes: 1423801_._3_._peg_._1733

6. ATP:deoxyguanosine 5'-phosphotransferase, EC 2.7.1.113
   ATP + Deoxyguanosine <-> ADP + H+ + dGMP  (cytosol)
   Genes: (1423801_._3_._peg_._33 and 1423801_._3_._peg_._33) or 1423801_._3_._peg_._33

7. ATP:(d)GMP phosphotransferase, EC 2.7.4.12, 2.7.4.8
   ATP + H+ + dGMP <-> ADP + dGDP  (cytosol)
   Genes: (1423801_._3_._peg_._1963 or 1423801_._3_._peg_._1964) or (1423801_._3_._peg_._1963 or 1423801_._3_._peg_._1964)

8. Adenosine ribohydrolase, EC 3.2.2.1, 3.2.2.7, 3.2.2.8
   H2O + Adenosine <-> D-Ribose + Adenine  (cytosol)
   Genes: 1423801_._3_._peg_._2891 or 1423801_._3_._peg_._908

9. Xanthosine ribohydrolase, EC 3.2.2.1, 3.2.2.8
   H2O + Xanthosine <-> D-Ribose + XAN  (cytosol)
   Genes: 1423801_._3_._peg_._2891 or 1423801_._3_._peg_._908

10. Inosine ribohydrolase, EC 3.2.2.1, 3.2.2.2, 3.2.2.8
   H2O + Inosine <-> D-Ribose + HYXN  (cytosol)
   Genes: 1423801_._3_._peg_._2891 or 1423801_._3_._peg_._908

11. Guanosine ribohydrolase, EC 3.2.2.1, 3.2.2.8
   H2O + Guanosine <-> D-Ribose + Guanine  (cytosol)
   Genes: 1423801_._3_._peg_._2891 or 1423801_._3_._peg_._908

12. GMP:diphosphate 5-phospho-alpha-D-ribosyltransferase, EC 2.4.2.22, 2.4.2.7, 2.4.2.8
   PRPP + Guanine -> PPi + H+ + GMP  (cytosol)
   Genes: 1423801_._3_._peg_._2477

13. inosine-5'-phosphate:NADP+ oxidoreductase (aminating), EC 1.6.6.8, 1.7.1.7
   NADPH + 2 H+ + GMP -> NADP + NH3 + IMP  (cytosol)
   Genes: 1423801_._3_._peg_._3444

14. IMP:L-aspartate ligase (GDP-forming), EC 6.3.4.4
   GTP + L-Aspartate + IMP -> Phosphate + GDP + 2 H+ + Adenylosuccinate  (cytosol)
   Genes: 1423801_._3_._peg_._2041 or 1423801_._3_._peg_._2042 or 1423801_._3_._peg_._2043 or 1423801_._3_._peg_._2044

15. N6-(1,2-dicarboxyethyl)AMP AMP-lyase (fumarate-forming), EC 4.3.2.2
   Adenylosuccinate <-> AMP + Fumarate  (cytosol)
   Genes: (1423801_._3_._peg_._3081 or 1423801_._3_._peg_._389) or (1423801_._3_._peg_._3081 or 1423801_._3_._peg_._389)

16. 1-(5'-Phosphoribosyl)-5-amino-4-(N-succinocarboxamide)-imidazole AMP-lyase, EC 4.3.2.2
   SAICAR <-> H+ + Fumarate + AICAR  (cytosol)
   Genes: (1423801_._3_._peg_._3081 or 1423801_._3_._peg_._389) or (1423801_._3_._peg_._3081 or 1423801_._3_._peg_._389)

17. 10-Formyltetrahydrofolate:5'-phosphoribosyl-5-amino-4-imidazolecarboxamide formyltransferase, EC 2.1.2.3
   10-Formyltetrahydrofolate + AICAR <-> Tetrahydrofolate + FAICAR  (cytosol)
   Genes: (1423801_._3_._peg_._401 or 1423801_._3_._peg_._402) and (1423801_._3_._peg_._401 or 1423801_._3_._peg_._402)

18. 10-Formyltetrahydrofolate:5'-phosphoribosylglycinamide formyltransferase, EC 2.1.2.2
   10-Formyltetrahydrofolate + GAR <-> H+ + Tetrahydrofolate + N-Formyl-GAR  (cytosol)
   Genes: 1423801_._3_._peg_._400 or 1423801_._3_._peg_._400

19. 5'-Phosphoribosylformylglycinamide:L-glutamine amido-ligase (ADP-forming), EC 6.3.5.3
   H2O + ATP + L-Glutamine + N-Formyl-GAR -> ADP + Phosphate + L-Glutamate + H+ + 5'-Phosphoribosylformylglycinamidine  (cytosol)
   Genes: (1423801_._3_._peg_._394 or 1423801_._3_._peg_._395 or 1423801_._3_._peg_._396) and 1423801_._3_._peg_._391 and 1423801_._3_._peg_._392

20. 2-(Formamido)-N1-(5-phosphoribosyl)acetamidine cyclo-ligase (ADP-forming), EC 6.3.3.1
   ATP + 5'-Phosphoribosylformylglycinamidine <-> ADP + Phosphate + H+ + AIR  (cytosol)
   Genes: (1423801_._3_._peg_._398 or 1423801_._3_._peg_._399) or (1423801_._3_._peg_._398 or 1423801_._3_._peg_._399)

21. IMP 1,2-hydrolase (decyclizing), EC 2.1.2.3, 3.5.4.10
   H2O + IMP <-> FAICAR  (cytosol)
   Genes: (1423801_._3_._peg_._401 or 1423801_._3_._peg_._402) and (1423801_._3_._peg_._401 or 1423801_._3_._peg_._402)

22. IMP:NAD+ oxidoreductase, EC 1.1.1.205
   H2O + NAD + IMP <-> NADH + H+ + XMP  (cytosol)
   Genes: 1423801_._3_._peg_._1770

23. ATP:GMP phosphotransferase, EC 2.7.4.8
   ATP + H+ + GMP <-> ADP + GDP  (cytosol)
   Genes: (1423801_._3_._peg_._1963 or 1423801_._3_._peg_._1964) or (1423801_._3_._peg_._1963 or 1423801_._3_._peg_._1964)

24. Guanine aminohydrolase, EC 3.5.4.3
   H2O + H+ + Guanine -> NH3 + XAN  (cytosol)
   Genes: 1423801_._3_._peg_._2424

25. XMP:pyrophosphate phosphoribosyltransferase, EC 2.4.2.22, 2.4.2.8
   PRPP + XAN -> PPi + H+ + XMP  (cytosol)
   Genes: 1423801_._3_._peg_._2477 or 1423801_._3_._peg_._1080

26. rxn01543, EC 3.5.2.-
   H2O + XAN <-> H+ + 5-Ureido-4-imidazole carboxylate  (cytosol)
   Genes: 1423801_._3_._peg_._253

27. IMP:diphosphate phospho-D-ribosyltransferase, EC 2.4.2.8
   PRPP + HYXN -> PPi + H+ + IMP  (cytosol)
   Genes: 1423801_._3_._peg_._2477

28. AMP:diphosphate phospho-D-ribosyltransferase, EC 2.4.2.7, 2.4.2.8
   PRPP + Adenine -> PPi + AMP + H+  (cytosol)
   Genes: 1423801_._3_._peg_._1701 or 1423801_._3_._peg_._2669

29. 5-phosphoribosylamine:diphosphate phospho-alpha-D-ribosyltransferase (glutamate-amidating), EC 2.4.2.14
   H2O + L-Glutamine + PRPP -> PPi + L-Glutamate + H+ + 5-Phosphoribosylamine  (cytosol)
   Genes: 1423801_._3_._peg_._397 or 1423801_._3_._peg_._1577

30. 5-Phospho-D-ribosylamine:glycine ligase (ADP-forming), EC 6.3.4.13
   ATP + Glycine + 5-Phosphoribosylamine -> ADP + Phosphate + H+ + GAR  (cytosol)
   Genes: 1423801_._3_._peg_._403

31. ATP:GDP phosphotransferase, EC 2.7.4.6
   ATP + GDP <-> ADP + GTP  (cytosol)
   Genes: 1423801_._3_._peg_._1733

32. 1-(5-Phosphoribosyl)-5-amino-4-carboxyimidazole:L-aspartate ligase (ADP-forming), EC 6.3.2.6
   ATP + L-Aspartate + 5'-Phosphoribosyl-4-carboxy-5-aminoimidazole -> ADP + Phosphate + H+ + SAICAR  (cytosol)
   Genes: 1423801_._3_._peg_._390 or (1423801_._3_._peg_._398 or 1423801_._3_._peg_._399)

33. ATP:IDP phosphotransferase, EC 2.7.4.6
   ATP + IDP <-> ADP + ITP  (cytosol)
   Genes: 1423801_._3_._peg_._1733

34. ADPribose ribophosphohydrolase, EC 3.6.1.-, 3.6.1.13, 3.6.1.21
   H2O + ADPribose -> AMP + 2 H+ + ribose-5-phosphate  (cytosol)
   Genes: 1423801_._3_._peg_._2310

35. ATP:deoxyadenosine 5'-phosphotransferase, EC 2.7.1.76
   ATP + Deoxyadenosine <-> ADP + H+ + dAMP  (cytosol)
   Genes: 1423801_._3_._peg_._33 and 1423801_._3_._peg_._33

36. ATP:dAMP phosphotransferase, EC 2.7.4.11, 2.7.4.3
   ATP + H+ + dAMP <-> ADP + dADP  (cytosol)
   Genes: 1423801_._3_._peg_._1058

37. ATP:dADP phosphotransferase, EC 2.7.4.6
   ATP + dADP <-> ADP + dATP  (cytosol)
   Genes: 1423801_._3_._peg_._1733

38. 2'-Deoxyadenosine 5'-diphosphate:oxidized-thioredoxin 2'-oxidoreductase, EC 1.17.4.1
   ADP + trdrd -> H2O + dADP + trdox  (cytosol)
   Genes: (1423801_._3_._peg_._1842 or 1423801_._3_._peg_._1843 or 1423801_._3_._peg_._3424 or 1423801_._3_._peg_._3425) and (1423801_._3_._peg_._1844 or 1423801_._3_._peg_._3427 or 1423801_._3_._peg_._3428) and 1423801_._3_._peg_._3429

39. ATP:GTP 3'-diphosphotransferase, EC 2.7.6.5
   ATP + GTP <-> AMP + 2 H+ + Guanosine 5'-triphosphate,3'-diphosphate  (cytosol)
   Genes: (1423801_._3_._peg_._901 or 1423801_._3_._peg_._902) or (1423801_._3_._peg_._198 or 1423801_._3_._peg_._3608 or 1423801_._3_._peg_._3609)

40. 2',3'-Cyclic AMP 3'-nucleotidohydrolase, EC 3.1.4.16
   H2O + 2',3'-Cyclic AMP -> H+ + 3'-AMP  (cytosol)
   Genes: 1423801_._3_._peg_._2048 or 1423801_._3_._peg_._815

41. 2',3'-Cyclic GMP 3'-nucleotidohydrolase, EC 3.1.4.16
   H2O + 2',3'-Cyclic GMP -> H+ + Gp  (cytosol)
   Genes: 1423801_._3_._peg_._2048 or 1423801_._3_._peg_._815

42. ATP:adenosine 5'-phosphotransferase, EC 2.7.1.20, 2.7.1.74
   ATP + Adenosine <-> ADP + AMP + H+  (cytosol)
   Genes: 1423801_._3_._peg_._1653

43. 2'-Deoxyguanosine 5'-diphosphate:oxidized-thioredoxin 2'-oxidoreductase, EC 1.17.4.1
   GDP + trdrd -> H2O + dGDP + trdox  (cytosol)
   Genes: (1423801_._3_._peg_._1842 or 1423801_._3_._peg_._1843 or 1423801_._3_._peg_._3424 or 1423801_._3_._peg_._3425) and (1423801_._3_._peg_._1844 or 1423801_._3_._peg_._3427 or 1423801_._3_._peg_._3428) and 1423801_._3_._peg_._3429

44. 5-Hydroxyisourate amidohydrolase, EC 3.5.2.17
   H2O + 5-Hydroxyisourate -> H+ + 5-Hydroxy-2-oxo-4-ureido-2,5-dihydro-1H-imidazole-5-carboxylate  (cytosol)
   Genes: 1423801_._3_._peg_._545 or 1423801_._3_._peg_._546

45. rxn04457
   5-Hydroxy-2-oxo-4-ureido-2,5-dihydro-1H-imidazole-5-carboxylate -> CO2 + (R)-Allantoin  (cytosol)

46. Deoxyadenosine aminohydrolase, EC 3.5.4.4
   H2O + H+ + Deoxyadenosine -> NH3 + Deoxyinosine  (cytosol)
   Genes: 1423801_._3_._peg_._2424

47. Adenosine aminohydrolase, EC 3.5.4.4
   H2O + H+ + Adenosine -> NH3 + Inosine  (cytosol)
   Genes: 1423801_._3_._peg_._2424

48. 2'-Deoxyadenosine 5'-triphosphate:oxydized-thioredoxin 2'-oxidoreductase, EC 1.17.4.2
   ATP + trdrd -> H2O + dATP + trdox  (cytosol)
   Genes: 1423801_._3_._peg_._1261 or 1423801_._3_._peg_._1262 or 1423801_._3_._peg_._1263 or 1423801_._3_._peg_._1566 or 1423801_._3_._peg_._1567

49. rxn02827, EC 3.5.2.-
   Formiminoglycine <-> H2O + H+ + Imidazolone  (cytosol)
   Genes: 1423801_._3_._peg_._253

Genes: 1423801_._3_._peg_._2477, 1423801_._3_._peg_._154, 1423801_._3_._peg_._155, 1423801_._3_._peg_._2995, 1423801_._3_._peg_._2996, 1423801_._3_._peg_._3081, 1423801_._3_._peg_._389, 1423801_._3_._peg_._901, 1423801_._3_._peg_._902, 1423801_._3_._peg_._3444, 1423801_._3_._peg_._1058, 1423801_._3_._peg_._1261, 1423801_._3_._peg_._1262, 1423801_._3_._peg_._1263, 1423801_._3_._peg_._1566, 1423801_._3_._peg_._1567, 1423801_._3_._peg_._33, 1423801_._3_._peg_._2891, 1423801_._3_._peg_._908, 1423801_._3_._peg_._1701, 1423801_._3_._peg_._2669, 1423801_._3_._peg_._397, 1423801_._3_._peg_._1577, 1423801_._3_._peg_._1733, 1423801_._3_._peg_._2041, 1423801_._3_._peg_._2042, 1423801_._3_._peg_._2043, 1423801_._3_._peg_._2044, 1423801_._3_._peg_._1963, 1423801_._3_._peg_._1964, 1423801_._3_._peg_._390, 1423801_._3_._peg_._398, 1423801_._3_._peg_._399, 1423801_._3_._peg_._1080, 1423801_._3_._peg_._401, 1423801_._3_._peg_._402, 1423801_._3_._peg_._2310, 1423801_._3_._peg_._253, 1423801_._3_._peg_._403, 1423801_._3_._peg_._1842, 1423801_._3_._peg_._1843, 1423801_._3_._peg_._3424, 1423801_._3_._peg_._3425, 1423801_._3_._peg_._1844, 1423801_._3_._peg_._3427, 1423801_._3_._peg_._3428, 1423801_._3_._peg_._3429, 1423801_._3_._peg_._198, 1423801_._3_._peg_._3608, 1423801_._3_._peg_._3609, 1423801_._3_._peg_._2048, 1423801_._3_._peg_._815, 1423801_._3_._peg_._1770, 1423801_._3_._peg_._394, 1423801_._3_._peg_._395, 1423801_._3_._peg_._396, 1423801_._3_._peg_._391, 1423801_._3_._peg_._392, 1423801_._3_._peg_._1653, 1423801_._3_._peg_._545, 1423801_._3_._peg_._546, 1423801_._3_._peg_._2424, 1423801_._3_._peg_._400

Subsystem: Purine metabolism